Fatty Acid Degradation in Pimelobacter simplex
Subsystem of KBase model GCF_000785495.1, a genome-scale metabolic model of Pimelobacter simplex. It holds 7 reactions and 38 genes.
The model file names no subsystems; reactions are grouped by the subsystem or pathway that their identifiers have in BiGG, VMH, KEGG or MetaCyc, so a group may be only a fragment of its pathway.

reaction | equation | compartment | EC | gene rule | PMID
rxn01451_c0: (S)-3-Hydroxybutanoyl-CoA:NAD+ oxidoreductase | NAD + (S)-3-Hydroxybutyryl-CoA <=> NADH + H+ + Acetoacetyl-CoA | cytosol | 1.1.1.211, 1.1.1.35 | KR76_RS05715 and KR76_RS10590 and KR76_RS00685 and KR76_RS24330 | -
rxn00178_c0: Acetyl-CoA:acetyl-CoA C-acetyltransferase | 2 Acetyl-CoA <=> CoA + Acetoacetyl-CoA | cytosol | 2.3.1.9 | (KR76_RS12070 and KR76_RS06160 and KR76_RS10655 and KR76_RS00680 and KR76_RS25140 and KR76_RS08475 and KR76_RS00495 and KR76_RS14285 and KR76_RS09470 and KR76_RS14430 and KR76_RS00385 and KR76_RS22210 and KR76_RS00410) or (KR76_RS12070 and KR76_RS06160 and KR76_RS10655 and KR76_RS25140 and KR76_RS00680 and KR76_RS08475 and KR76_RS00495 and KR76_RS09470 and KR76_RS14430 and KR76_RS00385 and KR76_RS22210) | -
rxn10011_c0: acyl-CoA dehydrogenase (octanoyl-CoA) | NADH + H+ + (2E)-Octenoyl-CoA => NAD + Octanoyl-CoA | cytosol | - | KR76_RS16370 and KR76_RS17670 | -
rxn10014_c0: acyl-CoA dehydrogenase (tetradecanoyl-CoA) | NADH + H+ + (2E)-Tetradecenoyl-CoA => NAD + Myristoyl-CoA | cytosol | - | KR76_RS16370 and KR76_RS17670 | -
rxn02345_c0: (S)-3-Hydroxybutanoyl-CoA 3-epimerase | (S)-3-Hydroxybutyryl-CoA <=> (R)-3-Hydroxybutanoyl-CoA | cytosol | 5.1.2.3 | KR76_RS00685 | -
rxn02167_c0: (S)-3-Hydroxybutanoyl-CoA hydro-lyase | (S)-3-Hydroxybutyryl-CoA <=> H2O + Crotonyl-CoA | cytosol | 4.2.1.-, 4.2.1.17, 4.2.1.55 | KR76_RS22435 and KR76_RS22265 and KR76_RS17860 and KR76_RS07415 and KR76_RS25020 and KR76_RS02610 and KR76_RS07220 and KR76_RS03105 and KR76_RS14215 and KR76_RS24055 and KR76_RS19910 and KR76_RS02110 and KR76_RS09330 and KR76_RS00425 and KR76_RS08485 and KR76_RS00440 and KR76_RS22220 | -
rxn00872_c0: Butanoyl-CoA:oxygen 2-oxidoreductase | Crotonyl-CoA + FADH2 => FAD + H+ + Butyryl-CoA | cytosol | 1.3.3.6, 1.3.8.1, 1.3.99.- | KR76_RS20105 and KR76_RS00880 | -

Genes: KR76_RS05715, KR76_RS10590, KR76_RS00685, KR76_RS24330, KR76_RS12070, KR76_RS06160, KR76_RS10655, KR76_RS00680, KR76_RS25140, KR76_RS08475, KR76_RS00495, KR76_RS14285, KR76_RS09470, KR76_RS14430, KR76_RS00385, KR76_RS22210, KR76_RS00410, KR76_RS16370, KR76_RS17670, KR76_RS20105, KR76_RS00880, KR76_RS22435, KR76_RS22265, KR76_RS17860, KR76_RS07415, KR76_RS25020, KR76_RS02610, KR76_RS07220, KR76_RS03105, KR76_RS14215, KR76_RS24055, KR76_RS19910, KR76_RS02110, KR76_RS09330, KR76_RS00425, KR76_RS08485, KR76_RS00440, KR76_RS22220